One subsystem of AGORA 1.03 Blautia wexlerae DSM 19850, a genome-scale metabolic model of Blautia wexlerae DSM 19850: 3 reactions and 2 genes.

1. Dimethylallyltranstransferase, EC 2.5.1.1
   Dimethylallyl diphosphate + Isopentenyl diphosphate => Geranyl diphosphate + Diphosphate  (cytosol)
   Genes: unknown gene and g.207068.CDS.377 and unknown genes

2. Geranyltranstransferase, EC 2.5.1.10
   Geranyl diphosphate + Isopentenyl diphosphate => Farnesyl diphosphate + Diphosphate  (cytosol)
   Genes: unknown genes and g.207068.CDS.377

3. Farnesyltranstransferase, EC 2.5.1.29
   Farnesyl diphosphate + Isopentenyl diphosphate => 2-trans,6-trans,10-trans-geranylgeranyl diphosphate(3-) + Diphosphate  (cytosol)
   Genes: g.207068.CDS.985

Subsystem: Cholesterol metabolism